Nucleotide metabolism in Homo sapiens
Subsystem of blankName (saracardoso/Metabolic_Models), a genome-scale metabolic model of Homo sapiens. It holds 118 reactions and 159 genes.

reaction | equation | compartment | EC | gene rule | PMID
MAR03965 | dUDP + H2O => dUMP + H+ + Pi | cytosol | 3.6.1.23 | DUT | -
MAR03968 | ADP + dUDP <=> ATP + dUMP | cytosol | 2.7.4.9 | DTYMK | -
MAR03966 | ATP + H2O => AMP + H+ + PPi | mitochondria | 3.6.1.19 | ITPA | -
MAR03967 | CDP + GDP <=> CMP + GTP | cytosol | 2.7.4.14 | CMPK1 | -
MAR03999 | ADP + H2O => AMP + H+ + Pi | extracellular | 3.6.1.5 | ENTPD1 or ENTPD3 or ENTPD8 | 11278936 Closed in the default model.
MAR04024 | ADP + CDP <=> ATP + CMP | cytosol | 2.7.4.14, 2.7.4.25 | CMPK1 | 10462544, 11912132, 132087, 7581800, 8867780
MAR04026 | ADP + CDP <=> ATP + CMP | mitochondria | 2.7.4.14 | CMPK2 | 10462544, 11912132, 132087, 7581800, 8867780
MAR04054 | ATP + thymidine => ADP + dTMP + H+ | cytosol | 2.7.1.21 | TK1 | 1063125, 14519855, 3457791 Closed in the default model.
MAR04061 | H2O + UTP => H+ + Pi + UDP | extracellular | 3.6.1.39, 3.6.1.5 | ENTPD1 or ENTPD3 or ENTPD8 | 15652174, 16752921, 17095758
MAR04083 | adenosine + ATP => ADP + AMP + H+ | mitochondria | - | ADK or DCK | -
MAR04136 | GTP + H2O => GDP + H+ + Pi | extracellular | 3.6.5.1, 3.6.5.2, 3.6.5.3, 3.6.5.4, 3.6.5.5, 3.6.5.6 | ENTPD2 or DNM2 or DNM1L or EEF1A2 or DNM1 or ENTPD1 or EFL1 or EEF1A1 or GFM2 or EEF2 or ENTPD3 or GFM1 or CANT1 or TUFM or ENTPD5 or ENTPD8 or ENTPD4 or ENTPD6 or DNM3 | 15652174, 16752921, 17095758
MAR04180 | ATP + cytidine => ADP + CMP + H+ | cytosol | 2.7.1.48 | UCK1 or UCK2 or UCKL1 | 132087, 64250 Closed in the default model.
MAR04185 | ATP + H+ + sulfate => adenylyl sulfate + PPi | cytosol | 2.7.7.4 | PAPSS1 or PAPSS2 | 10679223 Closed in the default model.
MAR04186 | adenylyl sulfate + ATP => ADP + H+ + PAPS | cytosol | 2.7.1.25 | PAPSS1 or PAPSS2 | 10679223, 11931637 Closed in the default model.
MAR04342 | H2O + IDP => H+ + IMP + Pi | extracellular | 3.6.1.5, 3.6.1.6 | ENTPD2 or ENTPD1 or ENTPD3 or CANT1 or ENTPD5 or ENTPD8 or ENTPD4 or ENTPD6 | 15652174, 16752921, 17095758 Closed in the default model.
MAR04344 | 5,6-Dihydrouracil + NAD+ <=> H+ + NADH + uracil | cytosol | 1.3.1.1 | - | 1260500
MAR04680 | 2-deoxy-D-ribose-1-phosphate + uracil <=> deoxyuridine + Pi | cytosol | 2.4.2.3 | UPP2 or UPP1 | 14038100, 14156740, 6198074, 7838140
MAR04641 | ATP + deoxyuridine => ADP + dUMP + H+ | cytosol | 2.7.1.21 | TK1 | 1063125, 16630572, 3457791 Closed in the default model.
MAR04483 | ATP + thymidine => ADP + dTMP + H+ | mitochondria | 2.7.1.21 | TK2 | 1063125, 14519855, 3457791
MAR04516 | dCDP + H2O => dCMP + H+ + Pi | cytosol | 3.6.1.12 | DCTPP1 | 6121703
MAR04507 | dCMP + H2O => dUMP + NH3 | cytosol | 3.5.4.12 | DCTD | 8448179
MAR08450 | dCDP + dGDP <=> dCMP + dGTP | cytosol | 2.7.4.14 | CMPK1 | -
MAR08452 | 2 dCDP <=> dCMP + dCTP | cytosol | 2.7.4.14 | CMPK1 | -
MAR08454 | dADP + dCDP <=> dATP + dCMP | cytosol | 2.7.4.14 | CMPK1 | -
MAR07160 | 0.3 dATP + 0.2 dCTP + 0.2 dGTP + 0.3 dTTP => DNA + PPi | cytosol | 2.7.7.7 | (POLE4 and POLE3) or (POLD1 and POLD3 and POLD2 and POLD4) or (POLA2 and POLA1) or (POLA2 and POLD1 and POLD3 and POLE2 and POLA1 and POLD2 and POLE4 and POLE3 and POLD4 and POLE) or REV3L or POLQ or POLB or POLI or RFC5 or TENT4A or POLK or POLM or POLN or MYBBP1A or POLG or POLL or POLH or POLG2 | -
MAR07163 | DNA + H2O => 0.3 dAMP + 0.2 dCMP + 0.2 dGMP + 0.3 dTMP + H+ | cytosol | 3.1.11.2 | (RAD1 and RAD9A) or ATRIP or TREX2 or TREX1 | - Closed in the default model.
MAR08456 | dCDP + UDP <=> dCMP + UTP | cytosol | 2.7.4.14 | CMPK1 | -
MAR08463 | CDP + dCDP <=> CTP + dCMP | cytosol | 2.7.4.14 | CMPK1 | -
MAR07161 | 0.18 ATP + 0.3 CTP + 0.34 GTP + 0.18 UTP => PPi + RNA | cytosol | 2.7.7.6, 2.7.7.19, 2.7.7.52 | (POLR3G or POLR3GL) and (PAPOLA or PAPOLG or TENT2 or PAPOLB) and (TUT7 or TUT4 or TUT1) and POLR2J and POLR3B and POLR2B and POLR3E and POLR1H and POLR1A and POLR2E and POLRMT and POLR2F and POLR3H and POLR2C and POLR2I and MTPAP and POLR1B and POLR3F and POLR1E and POLR2D and POLR2K and POLR3A and POLR3K and POLR2H and POLR2G and POLR3D and POLR1C and POLR2L and POLR2A and POLR3C and POLR1D | - Closed in the default model.
MAR07164 | H2O + RNA => 0.18 AMP + 0.3 CMP + 0.34 GMP + H+ + 0.18 UMP | cytosol | 3.1.11.2 | (RAD1 and RAD9A) or ATRIP or TREX2 or TREX1 | - Closed in the default model.
MAR07863 | CDP + UDP <=> CTP + UMP | cytosol | 2.7.4.14 | CMPK1 | -
MAR08465 | 2 CDP <=> CMP + CTP | cytosol | 2.7.4.14 | CMPK1 | -
MAR07865 | 2 UDP <=> UMP + UTP | cytosol | 2.7.4.14 | CMPK1 | -
MAR07867 | GDP + UDP <=> GTP + UMP | cytosol | 2.7.4.14 | CMPK1 | -
MAR07869 | dADP + UDP <=> dATP + UMP | cytosol | 2.7.4.14 | CMPK1 | -
MAR08469 | CDP + dADP <=> CMP + dATP | cytosol | 2.7.4.14 | CMPK1 | -
MAR07871 | dCDP + UDP <=> dCTP + UMP | cytosol | 2.7.4.14 | CMPK1 | -
MAR08471 | CDP + dCDP <=> CMP + dCTP | cytosol | 2.7.4.14 | CMPK1 | -
MAR07873 | dGDP + UDP <=> dGTP + UMP | cytosol | 2.7.4.14 | CMPK1 | -
MAR08448 | CDP + dGDP <=> CMP + dGTP | cytosol | 2.7.4.14 | CMPK1 | -
MAR08467 | CDP + UDP <=> CMP + UTP | cytosol | 2.7.4.14 | CMPK1 | -
MAR04601 | ATP + deoxyguanosine => ADP + dGMP + H+ | mitochondria | 2.7.1.113 | DGUOK | 15748706
MAR08481 | dADP + dGDP <=> dATP + dGMP | mitochondria | - | - | -
MAR04633 | ATP + deoxyadenosine => ADP + dAMP + H+ | cytosol | 2.7.1.76 | ADA | 11812127, 202960
MAR04806 | 10-formyl-THF + GAR => H+ + N-formyl-GAR + THF | cytosol | 2.1.2.2 | GART | 11381136, 4084560, 9265631
MAR05394 | guanosine + H2O => NH3 + xanthosine | cytosol | 3.5.4.15 | - | 10348987, 14725335 Closed in the default model.
MAR07162 | 0.18 ADP + 0.3 CDP + 0.34 GDP + 0.18 UDP => Pi + RNA | cytosol | 2.7.7.8 | (POLR3G or POLR3GL) and (PAPOLA or PAPOLG or TENT2 or PAPOLB) and (TUT7 or TUT4 or TUT1) and POLR2J and POLR3B and POLR2B and POLR3E and POLR1H and POLR1A and POLR2E and POLRMT and POLR2F and POLR3H and POLR2C and POLR2I and MTPAP and POLR1B and POLR3F and POLR1E and POLR2D and POLR2K and POLR3A and POLR3K and POLR2H and POLR2G and POLR3D and POLR1C and POLR2L and POLR2A and POLR3C and POLR1D | -
MAR07713 | AMP + H2O => adenosine + Pi | lysosome | 3.1.3.5 | NT5C2 or NT5C1A or NT5C3A or NT5C or NT5E or NT5C3B or NT5C1B or NT5M or NT5C1B-RDH14 | - Closed in the default model.
MAR07716 | H2O + UMP => Pi + uridine | lysosome | 3.1.3.5 | NT5C2 or NT5C1A or NT5C3A or NT5C or NT5E or NT5C3B or NT5C1B or NT5M or NT5C1B-RDH14 | - Closed in the default model.
MAR07721 | CMP + H2O => cytidine + Pi | lysosome | 3.1.3.5 | NT5C2 or NT5C1A or NT5C3A or NT5C or NT5E or NT5C3B or NT5C1B or NT5M or NT5C1B-RDH14 | - Closed in the default model.
MAR07725 | dTMP + H2O => Pi + thymidine | lysosome | 3.1.3.- | NT5C2 or NT5C1A or NT5C3A or NT5C or NT5E or NT5C3B or NT5C1B or NT5M or NT5C1B-RDH14 | - Closed in the default model.
MAR07728 | GMP + H2O => guanosine + Pi | lysosome | 3.1.3.5 | NT5C2 or NT5C1A or NT5C3A or NT5C or NT5E or NT5C3B or NT5C1B or NT5M or NT5C1B-RDH14 | - Closed in the default model.
MAR07800 | ADP + GDP => AMP + GTP | cytosol | 2.7.4.3 | AK5 | - Closed in the default model.
MAR07801 | ADP + GDP <=> AMP + GTP | mitochondria | 2.7.4.10 | AK3 | -
MAR07802 | 2 dADP => dAMP + dATP | cytosol | 2.7.4.3 | AK5 | - Closed in the default model.
MAR07866 | 2 UDP <=> UMP + UTP | nucleus | 2.7.4.14 | CMPK1 | -
MAR07864 | CDP + UDP <=> CTP + UMP | nucleus | 2.7.4.14 | CMPK1 | -
MAR07885 | ADP + CTP => ATP + CDP | nucleus | 2.7.4.6 | NME1-NME2 or NME1 or NME2 | - Closed in the default model.
MAR08449 | CDP + dGDP <=> CMP + dGTP | nucleus | 2.7.4.14 | CMPK1 | -
MAR07874 | dGDP + UDP <=> dGTP + UMP | nucleus | 2.7.4.14 | CMPK1 | -
MAR07888 | ADP + dGTP => ATP + dGDP | nucleus | 2.7.4.6 | NME1-NME2 or NME1 or NME2 | - Closed in the default model.
MAR08451 | dCDP + dGDP <=> dCMP + dGTP | nucleus | 2.7.4.14 | CMPK1 | -
MAR08453 | 2 dCDP <=> dCMP + dCTP | nucleus | 2.7.4.14 | CMPK1 | -
MAR08455 | dADP + dCDP <=> dATP + dCMP | nucleus | 2.7.4.14 | CMPK1 | -
MAR07870 | dADP + UDP <=> dATP + UMP | nucleus | 2.7.4.14 | CMPK1 | -
MAR07892 | ADP + dATP => ATP + dADP | nucleus | 2.7.4.6 | NME1-NME2 or NME1 or NME2 | - Closed in the default model.
MAR08470 | CDP + dADP <=> CMP + dATP | nucleus | 2.7.4.14 | CMPK1 | -
MAR07868 | GDP + UDP <=> GTP + UMP | nucleus | 2.7.4.14 | CMPK1 | -
MAR07872 | dCDP + UDP <=> dCTP + UMP | nucleus | 2.7.4.14 | CMPK1 | -
MAR07891 | ADP + dCTP => ATP + dCDP | nucleus | 2.7.4.6 | NME1-NME2 or NME1 or NME2 | - Closed in the default model.
MAR08457 | dCDP + UDP <=> dCMP + UTP | nucleus | 2.7.4.14 | CMPK1 | -
MAR08459 | ADP + dCDP <=> ATP + dCMP | nucleus | 2.7.4.14 | CMPK1 | -
MAR08460 | CDP + dCDP <=> CTP + dCMP | nucleus | 2.7.4.14 | CMPK1 | -
MAR08466 | 2 CDP <=> CMP + CTP | nucleus | 2.7.4.14 | CMPK1 | -
MAR08462 | dCDP + GDP <=> dCMP + GTP | nucleus | 2.7.4.14 | CMPK1 | -
MAR08478 | ADP + dCMP + H+ <=> ATP + deoxycytidine | nucleus | 2.7.1.74 | DCK | -
MAR08479 | dCMP + H+ + UDP <=> deoxycytidine + UTP | nucleus | 2.7.1.74 | DCK | -
MAR08480 | deoxycytidine + H2O => deoxyuridine + NH3 | nucleus | 3.5.4.5 | AICDA | - Closed in the default model.
MAR07884 | ADP + UTP => ATP + UDP | nucleus | 2.7.4.6 | NME1-NME2 or NME1 or NME2 | - Closed in the default model.
MAR08468 | CDP + UDP <=> CMP + UTP | nucleus | 2.7.4.14 | CMPK1 | -
MAR08472 | CDP + dCDP <=> CMP + dCTP | nucleus | 2.7.4.14 | CMPK1 | -
MAR07876 | ADP + UDP <=> ATP + UMP | nucleus | 2.7.4.14 | CMPK1 | -
MAR08458 | ADP + CDP <=> ATP + CMP | nucleus | 2.7.4.14 | CMPK1 | -
MAR08464 | CDP + GDP <=> CMP + GTP | nucleus | 2.7.4.14 | CMPK1 | -
MAR07875 | ADP + UDP <=> ATP + UMP | mitochondria | 2.7.4.14 | CMPK2 | -
MAR07717 | H2O + UMP => Pi + uridine | mitochondria | - | NT5C2 or NT5C1A or NT5C3A or NT5C or NT5E or NT5C3B or NT5C1B or NT5M or NT5C1B-RDH14 | -
MAR07878 | ADP + dITP => ATP + dIDP | cytosol | 2.7.4.6 | NME1-NME2 or NME3 or NME4 or NME5 or NME7 or NME6 or NME1 or NME2 | - Closed in the default model.
MAR07879 | dITP + H2O => dIMP + H+ + PPi | cytosol | 3.6.1.19 | ITPA | -
MAR07880 | dIMP + H2O => deoxyinosine + Pi | cytosol | 3.1.3.- | NT5C | -
MAR07881 | ADP + dITP => ATP + dIDP | nucleus | 2.7.4.6 | NME1-NME2 or NME1 or NME2 | - Closed in the default model.
MAR07882 | ADP + GTP => ATP + GDP | nucleus | 2.7.4.6 | NME1-NME2 or NME1 or NME2 | - Closed in the default model.
MAR07883 | ADP + UTP <=> ATP + UDP | mitochondria | 2.7.4.6 | NME1-NME2 or NME3 or NME4 or NME5 or NME7 or AK9 or NME6 or NME1 or NME2 | -
MAR07886 | ADP + dTTP => ATP + dTDP | mitochondria | 2.7.4.6 | NME1-NME2 or NME3 or NME4 or NME5 or NME7 or AK9 or NME6 or NME1 or NME2 | - Closed in the default model.
MAR07887 | ADP + dTTP => ATP + dTDP | nucleus | 2.7.4.6 | NME1-NME2 or NME1 or NME2 | - Closed in the default model.
MAR07889 | ADP + dUTP => ATP + dUDP | nucleus | 2.7.4.6 | NME1-NME2 or NME1 or NME2 | - Closed in the default model.
MAR07890 | ADP + dCTP => ATP + dCDP | mitochondria | 2.7.4.6 | NME1-NME2 or NME3 or NME4 or NME5 or NME7 or AK9 or NME6 or NME1 or NME2 | - Closed in the default model.
MAR07893 | ADP + ITP => ATP + IDP | nucleus | 2.7.4.6 | NME1-NME2 or NME1 or NME2 | - Closed in the default model.
MAR08083 | cGMP + H2O => GMP + H+ | nucleus | 3.1.4.35 | PDE4A or PDE8A or PDE6C or PDE4C or PDE10A or PDE8B or PDE4D or PDE1A or PDE1B or PDE11A or PDE6A or PDE6B or IL18BP or PDE5A or PDE6H or PDE3B or PDE1C or PDE6D or PDE9A or PDE7B or PDE3A or PDE4B or PDE6G or PDE2A or PDE7A | - Closed in the default model.
MAR08085 | cGMP + H2O => GMP + H+ | Golgi apparatus | 3.1.4.17 | PDE4A or PDE8A or PDE6C or PDE4C or PDE10A or PDE8B or PDE4D or PDE1A or PDE1B or PDE11A or PDE6A or PDE6B or IL18BP or PDE5A or PDE6H or PDE3B or PDE1C or PDE6D or PDE9A or PDE7B or PDE3A or PDE4B or PDE6G or PDE2A or PDE7A | - Closed in the default model.
MAR08087 | cAMP + H2O => AMP + H+ | Golgi apparatus | 3.1.4.17 | PDE4A or PDE8A or PDE6C or PDE4C or PDE10A or PDE8B or PDE4D or PDE1A or PDE1B or PDE11A or PDE6A or PDE6B or IL18BP or PDE5A or PDE6H or PDE3B or PDE1C or PDE6D or PDE9A or PDE7B or PDE3A or PDE4B or PDE6G or PDE2A or PDE7A | - Closed in the default model.
MAR08443 | ADP-glucose + H2O => AMP + glucose-1-phosphate + 2 H+ | cytosol | 3.6.1.13 | NUDT5 or ADPRM or NUDT9 | -
MAR08444 | ADP-mannose + H2O => AMP + 2 H+ + mannose-1-phosphate | cytosol | 3.6.1.13 | NUDT5 or ADPRM or NUDT9 | -
MAR08445 | ATP + cytidine => ADP + CMP + H+ | mitochondria | - | UCK1 or UCK2 or UCKL1 | -
MAR08446 | cytidine + H2O => NH3 + uridine | nucleus | 3.5.4.5 | AICDA | - Closed in the default model.
MAR08461 | dCDP + GDP => dCMP + GTP | cytosol | 2.7.4.3 | AK5 | - Closed in the default model.
MAR08473 | deoxyadenosine + H2O => deoxyinosine + NH3 | extracellular | 3.5.4.4 | ADA | -
MAR08474 | ATP + 2 H2O => AMP + 2 H+ + 2 Pi | extracellular | 3.6.1.5, 3.6.1.6, 3.6.1.42 | ENTPD2 or ENTPD1 or ENTPD3 or CANT1 or ENTPD5 or ENTPD8 or ENTPD4 or ENTPD6 | - Closed in the default model.
MAR08477 | ADP + dCMP + H+ <=> ATP + deoxycytidine | mitochondria | - | DCK | -
MAR08482 | H+ + NADPH + oxidized thioredoxin => NADP+ + thioredoxin | mitochondria | 1.8.1.9 | TXNRD2 or TXNRD3 or TXNRD1 | - Closed in the default model.
MAR08483 | dUTP + H2O => dUMP + H+ + PPi | nucleus | 3.6.1.23 | DUT | -
MAR08485 | H2O + UDP => H+ + Pi + UMP | Golgi apparatus | 3.6.1.6 | CANT1 or ENTPD4 or ENTPD6 | -
MAR08486 | adenosine + Pi <=> adenine + ribose-1-phosphate | cytosol | 2.4.2.1 | PNP | -
MAR08487 | H2O + UMP => Pi + uridine | extracellular | 3.1.3.5 | NT5C3A or NT5E | -
MAR08488 | H2O + XTP => H+ + PPi + xanthosine-5-phosphate | cytosol | 3.6.1.19 | ITPA | -
MAR08489 | H2O + ITP => H+ + IMP + PPi | cytosol | 3.6.1.19 | ITPA | -
MAR04640 | ATP + dUMP => ADP + dUDP | mitochondria | 2.7.4.4, 2.7.4.9 | DTYMK | 13363863, 13363863
MAR06625 | ATP + deoxyuridine => ADP + dUMP + H+ | mitochondria | 2.7.1.21 | TK2 | -
MAR06626 | dUMP + H2O => deoxyuridine + Pi | mitochondria | 3.1.3.- | NT5C or NT5M | -

Genes: DUT, ITPA, CMPK1, DTYMK, ENTPD1, ENTPD3, ENTPD8, CMPK2, TK1, ADK, DCK, ENTPD2, DNM2, DNM1L, EEF1A2, DNM1, EFL1, EEF1A1, GFM2, EEF2, GFM1, CANT1, TUFM, ENTPD5, ENTPD4, ENTPD6, DNM3, UCK1, UCK2, UCKL1, PAPSS1, PAPSS2, TK2, DCTD, DCTPP1, DGUOK, ADA, UPP2, UPP1, GART, NT5C, NT5M, POLE4, POLE3, POLD1, POLD3, POLD2, POLD4, POLA2, POLA1, POLE2, POLE, REV3L, POLQ, POLB, POLI, RFC5, TENT4A, POLK, POLM, POLN, MYBBP1A, POLG, POLL, POLH, POLG2, POLR3G, POLR3GL, PAPOLA, PAPOLG, TENT2, PAPOLB, TUT7, TUT4, TUT1, POLR2J, POLR3B, POLR2B, POLR3E, POLR1H, POLR1A, POLR2E, POLRMT, POLR2F, POLR3H, POLR2C, POLR2I, MTPAP, POLR1B, POLR3F, POLR1E, POLR2D, POLR2K, POLR3A, POLR3K, POLR2H, POLR2G, POLR3D, POLR1C, POLR2L, POLR2A, POLR3C, POLR1D, RAD1, RAD9A, ATRIP, TREX2, TREX1, NT5C2, NT5C1A, NT5C3A, NT5E, NT5C3B, NT5C1B, NT5C1B-RDH14, AK5, AK3, NME1-NME2, NME3, NME4, NME5, NME7, NME6, NME1, NME2, AK9, PDE4A, PDE8A, PDE6C, PDE4C, PDE10A, PDE8B, PDE4D, PDE1A, PDE1B, PDE11A, PDE6A, PDE6B, IL18BP, PDE5A, PDE6H, PDE3B, PDE1C, PDE6D, PDE9A, PDE7B, PDE3A, PDE4B, PDE6G, PDE2A, PDE7A, NUDT5, ADPRM, NUDT9, AICDA, TXNRD2, TXNRD3, TXNRD1, PNP